A KEGG organism pathway
Organism: Hyphomicrobium denitrificans 1NES1 (Prokaryotes > Bacteria > Alphaproteobacteria > Hyphomicrobium)
Derived from the reference map by orthology, which does not show that the pathway is active here.
Only part of this genome's gene assignments is listed here.

[Reactions]
* Phenol => 4-Hydroxybenzoate. 4-Hydroxybenzoate <=> Phenol + CO2 (R01238, EC 4.1.1.61). Catalysed by flavin prenyltransferase: HYPDE_25393.

Name of this pathway: Aminobenzoate degradation - Hyphomicrobium denitrificans 1NES1
KEGG pathway hdt00627
Class: Metabolism > Xenobiotics biodegradation and metabolism
